AGORA2 Escherichia coli 2846750: Histidine metabolism
Organism: Escherichia coli 2846750
16 reactions and 16 genes.

- ATP + 5-Phospho-alpha-D-ribose 1-diphosphate => Diphosphate + 1-(5-Phosphoribosyl)-ATP in the cytosol. ATP phosphoribosyltransferase (EC 2.4.2.17), encoded by 1116126.3.2035_1.peg.
- H2O + 1-(5-Phosphoribosyl)-ATP => H+ + Diphosphate + 1-(5-Phosphoribosyl)-AMP in the cytosol. phosphoribosyl-ATP pyrophosphatase (EC 3.6.1.31), encoded by 1116126.3.2042_5_4.peg.
- H2O + 1-(5-Phosphoribosyl)-AMP => 1-(5-Phosphoribosyl)-5-[(5-phosphoribosylamino)methylideneamino]imidazole-4-carboxamide in the cytosol. phosphoribosyl-AMP cyclohydrolase (EC 3.5.4.19), encoded by 1116126.3.2042_5_4.peg.
- 1-(5-Phosphoribosyl)-5-[(5-phosphoribosylamino)methylideneamino]imidazole-4-carboxamide <=> 5-[(5-phospho-1-deoxyribulos-1-ylamino)methylideneamino]-1-(5-phosphoribosyl)imidazole-4-carboxamide in the cytosol. 1-(5-phosphoribosyl)-5-[(5-phosphoribosylamino)methylideneamino)imidazole-4-carboxamide isomerase (EC 5.3.1.16), encoded by 1116126.3.2040_6.peg.
- L-glutamine + 5-[(5-phospho-1-deoxyribulos-1-ylamino)methylideneamino]-1-(5-phosphoribosyl)imidazole-4-carboxamide => 5-Amino-1-(5-Phospho-D-ribosyl)imidazole-4-carboxamide + D-erythro-1-(Imidazol-4-yl)glycerol 3-phosphate + L-glutamate + H+ in the cytosol. Imidazole-glycerol-3-phosphate synthase (EC 2.4.2.-), encoded by 1116126.3.2039_7.peg.
- D-erythro-1-(Imidazol-4-yl)glycerol 3-phosphate => H2O + 3-(Imidazol-4-yl)-2-oxopropyl phosphate in the cytosol. imidazoleglycerol-phosphate dehydratase (EC 4.2.1.19), encoded by 1116126.3.2038_11_8.peg.
- 2-Oxoglutarate + L-Histidinol phosphate <=> L-glutamate + 3-(Imidazol-4-yl)-2-oxopropyl phosphate in the cytosol. Histidinol-phosphate aminotransferase (EC 2.6.1.9), encoded by 1116126.3.2037_9.peg.
- N-Formimidoyl-L-glutamate + H2O + H+ => Formamide + L-glutamate in the cytosol. formimidoylglutamase (EC 3.5.3.8), encoded by EC2846750_RS22150.
- H2O + L-Histidinol phosphate => L-Histidinol + phosphate in the cytosol. histidinol-phosphatase (EC 3.1.3.15), encoded by 1116126.3.2038_11_8.peg.
- H2O + L-Histidinol + 2 NAD+ => 3 H+ + L-histidine + 2 NADH in the cytosol. histidinol dehydrogenase (EC 1.1.1.23), encoded by 1116126.3.2036_15.peg.
- H+ + L-histidine => CO2 + Histamine in the cytosol. Histidine Decarboxylase (EC 4.1.1.22, 4.1.1.28), encoded by WP_001005586.1 or EC2846750_RS21945.
- L-Histidinol + NAD+ <=> H+ + L-Histidinal + NADH in the cytosol. L-histidinol:NAD+ oxidoreductase, encoded by (WP_001705176.1 or EC2846750_RS10450) or (WP_001705176.1 or EC2846750_RS10450).
- H2O + L-Histidinal + NAD+ => 2 H+ + L-histidine + NADH in the cytosol. L-histidinal:NAD+ oxidoreductase, encoded by (EC2846750_RS10450 or WP_001705176.1) or (EC2846750_RS10450 or WP_001705176.1).
- H2O + imidazole-4-acetaldehyde + NAD+ => 2 H+ + imidazol-4-ylacetate + NADH in the cytosol. Imidazole Acetaldeyde Dehydrogenase (EC 1.2.1.3), encoded by WP_000153502.1 or WP_000183980.1.
- H2O + Indole-3-acetamide => indole-3-acetate + Ammonium in the cytosol. iad[c] amidohydrolase (EC 3.5.1.4), encoded by EC2846750_RS01115.
- H2O + N-Formyl-L-aspartate <=> L-aspartate + Formate in the cytosol. N-Formyl-L-aspartate amidohydrolase, encoded by EC2846750_RS09240.